Glycine, serine and threonine metabolism in an organism or community that the file does not name
Subsystem of capricolum_protein (tomstoten/bionetwork_project), a genome-scale metabolic model of an organism or community that the file does not name. It holds 5 reactions and 6 genes.
The model file names no subsystems; reactions are grouped by the subsystem or pathway that their identifiers have in BiGG, VMH, KEGG or MetaCyc, so a group may be only a fragment of its pathway.
Gene identifiers with a prefix, such as mcp:MCAP_0427, appear to be sequence matches in KEGG and can belong to other species.

1. dihydrolipoylprotein:NAD+ oxidoreductase (rxn30386_c), EC 1.8.1.4
   Dihydrolipolprotein + NAD <-> Lipoylprotein + NADH + H+  (cytosol)
   Genes: mcp:MCAP_0427 or mcp:MCAP_0228

2. L-serine dehydratase (rxn30143_c), EC 4.3.1.19
   L-Threonine -> 2-Oxobutyrate + NH3  (cytosol)
   Genes: mcp:MCAP_0125

3. L-Serine Ammonia-Lyase (rxn32961_c), EC 4.2.1.13, 4.3.1.17, 4.3.1.19
   L-Serine -> NH3 + Pyruvate  (cytosol)
   Genes: mcp:MCAP_0125

4. R09800 (rxn16641_c), EC 3.5.4.44
   Ectoine + H2O <-> (2S)-2-acetamido-4-aminobutanoate  (cytosol)
   Genes: dmi:Desmer_3359 or bkw:BkAM31D_11445

5. 5,10-Methylenetetrahydrofolate:glycine hydroxymethyltransferase (rxn38130_c), EC 2.1.2.1
   L-Serine + Tetrahydrofolate <-> H2O + Glycine + 5-10-Methylenetetrahydrofolate  (cytosol)
   Genes: mcp:MCAP_0075

Genes: mcp:MCAP_0427, mcp:MCAP_0228, mcp:MCAP_0125, dmi:Desmer_3359, bkw:BkAM31D_11445, mcp:MCAP_0075